Cardiolipin Biosynthesis CL(22:5(7Z,10Z,13Z,16Z,19Z)/18:2(9Z,12Z)/16:0/22:5(4Z,7Z,10Z,13Z,16Z)) (SMP0243429)

Organism: Homo sapiens
Category: Metabolite Pathway / Metabolic

Description
Cardiolipin (CL) is an important component of the inner mitochondrial membrane where it constitutes about 20% of the total lipid composition. It is essential for the optimal function of numerous enzymes that are involved in mitochondrial energy metabolism (Wikipedia). Cardiolipin biosynthesis occurs mainly in the mitochondria, but there also exists an alternative synthesis route for CDP-diacylglycerol that takes place in the endoplasmic reticulum. This second route may supplement this pathway. All membrane-localized enzymes are coloured dark green in the image. First, dihydroxyacetone phosphate (or glycerone phosphate) from glycolysis is used by the cytosolic enzyme glycerol-3-phosphate dehydrogenase [NAD(+)] to synthesize sn-glycerol 3-phosphate. Second, the mitochondrial outer membrane enzyme glycerol-3-phosphate acyltransferase esterifies an acyl-group to the sn-1 position of sn-glycerol 3-phosphate to form 1-acyl-sn-glycerol 3-phosphate (lysophosphatidic acid or LPA). Third, the enzyme 1-acyl-sn-glycerol-3-phosphate acyltransferase converts LPA into phosphatidic acid (PA or 1,2-diacyl-sn-glycerol 3-phosphate) by esterifying an acyl-group to the sn-2 position of the glycerol backbone. PA is then transferred to the inner mitochondrial membrane to continue cardiolipin synthesis. Fourth, magnesium-dependent phosphatidate cytidylyltransferase catalyzes the conversion of PA into CDP-diacylglycerol. Fifth, CDP-diacylglycerol--glycerol-3-phosphate 3-phosphatidyltransferase synthesizes phosphatidylglycerophosphate (PGP). Sixth, phosphatidylglycerophosphatase and protein-tyrosine phosphatase dephosphorylates PGP to form phosphatidylglycerol (PG). Last, cardiolipin synthase catalyzes the synthesis of cardiolipin by transferring a phosphatidyl group from a second CDP-diacylglycerol to PG. It requires a divalent metal cation cofactor.

Reactions among these elements
1. Dihydroxyacetone phosphate + NADH => Glycerol 3-phosphate + NAD; catalysed by Glycerol-3-phosphate dehydrogenase [NAD(+)], cytoplasmic (GPD1)
2. Clupanodonoyl-CoA + Glycerol 3-phosphate => Coenzyme A + LysoPA(22:5(7Z,10Z,13Z,16Z,19Z)/0:0); catalysed by Glycerol-3-phosphate acyltransferase (GPAM)
3. LysoPA(22:5(7Z,10Z,13Z,16Z,19Z)/0:0) + Linoleoyl-CoA => PA(22:5(7Z,10Z,13Z,16Z,19Z)/18:2(9Z,12Z)) + Coenzyme A; catalysed by 1-Acyl-sn-glycerol-3-phosphate acyltransferase epsilon (AGPAT5)
4. Cytidine triphosphate + PA(22:5(7Z,10Z,13Z,16Z,19Z)/18:2(9Z,12Z)) => Pyrophosphate + CDP-DG(22:5(7Z,10Z,13Z,16Z,19Z)/18:2(9Z,12Z)); catalysed by Phosphatidate cytidylyltransferase 2 (CDS2)
5. CDP-DG(22:5(7Z,10Z,13Z,16Z,19Z)/18:2(9Z,12Z)) + Glycerol 3-phosphate => PGP(22:5(7Z,10Z,13Z,16Z,19Z)/18:2(9Z,12Z)) + Cytidine monophosphate; catalysed by CDP-diacylglycerol--glycerol-3-phosphate 3-phosphatidyltransferase, mitochondrial (PGS1)

Proteins
Glycerol-3-phosphate dehydrogenase [NAD(+)], cytoplasmic (GPD1, P21695); 1-Acyl-sn-glycerol-3-phosphate acyltransferase epsilon (AGPAT5, Q9NUQ2); Phosphatidate cytidylyltransferase 2 (CDS2, O95674); CDP-diacylglycerol--glycerol-3-phosphate 3-phosphatidyltransferase, mitochondrial (PGS1, Q32NB8); Phosphatidylglycerophosphatase and protein-tyrosine phosphatase 1 (PTPMT1, Q8WUK0); Cardiolipin synthase (CRLS1, Q9UJA2); Glycerol-3-phosphate acyltransferase

Genes in the diagram
GPAM

Metabolites
CDP-DG(16:0/22:5(4Z,7Z,10Z,13Z,16Z)); CDP-DG(22:5(7Z,10Z,13Z,16Z,19Z)/18:2(9Z,12Z)); Clupanodonoyl-CoA; Coenzyme A; Cytidine monophosphate; Cytidine triphosphate; Dihydroxyacetone phosphate; Glycerol 3-phosphate; Hydrogen Ion; Linoleoyl-CoA; LysoPA(22:5(7Z,10Z,13Z,16Z,19Z)/0:0); NAD; NADH; PA(22:5(7Z,10Z,13Z,16Z,19Z)/18:2(9Z,12Z)); PG(16:0/16:0); PGP(22:5(7Z,10Z,13Z,16Z,19Z)/18:2(9Z,12Z)); Phosphate; Pyrophosphate; Water

References
PMID 16678169, PMID 21173190, PMID 22409430, PMID 18238778, PMID 16460752, PMID 24549054, PMID 7772607, PMID 14702039, PMID 17974005